HOT1A3_DRAM_genome_annotated_EC_2023_05_03_10_00_30_gapfill_model_SEED_model (wosnat/HOT1A3-model): Ubiquinone and other terpenoid-quinone biosynthesis
Organism: an organism or community that the file does not name
9 reactions.
The model file names no subsystems; reactions are grouped by the subsystem or pathway that their identifiers have in BiGG, VMH, KEGG or MetaCyc, so a group may be only a fragment of its pathway.

reaction | equation | compartment | EC | gene rule | PMID
1R 6R 6 hydroxy 2 succinylcyclohexa 2 4 diene 1 carboxylate hydrolyase 2 succinylbenzoate forming | SHCHC -> Succinylbenzoate + H2O | cytosol_0 | 4.2.1.113 | unknown gene | -
O-Succinylbenzoate:CoA ligase (AMP-forming) | CoA + ATP + Succinylbenzoate -> AMP + PPi + Succinylbenzoyl-CoA + H+ | cytosol_0 | 6.2.1.26 | unknown gene | -
Chorismate hydroxymutase | Chorismate -> Isochorismate | cytosol_0 | 5.4.4.2, 5.4.99.6 | unknown gene | -
all trans octaprenyl diphosphate 4 hydroxybenzoate 3 octaprenyltransferase | 4-Hydroxybenzoate + Farnesylfarnesylgeraniol -> 3-Octaprenyl-4-hydroxybenzoate + H+ + PPi | cytosol_0 | 2.5.1.-, 2.5.1.39 | unknown gene | -
3 octaprenyl 4 hydroxybenzoate carboxy lyase | H+ + 3-Octaprenyl-4-hydroxybenzoate -> CO2 + 2-Octaprenylphenol | cytosol_0 | 4.1.1.- | unknown gene | -
S adenosyl L methionine 3 all trans octaprenylbenzene 1 2 diol 2 O methyltransferase | 2-Octaprenyl-6-hydroxyphenol + S-Adenosyl-L-methionine -> 2-Octaprenyl-6-methoxyphenol + S-Adenosyl-homocysteine + H+ | cytosol_0 | 2.1.1.222 | unknown gene | -
rxn03397_c0 | S-Adenosyl-L-methionine + 2-Octaprenyl-6-methoxy-1,4-benzoquinone -> H+ + 2-Octaprenyl-3-methyl-6-methoxy-1,4-benzoquinone + S-Adenosyl-homocysteine | cytosol_0 | 2.1.1.201 | unknown gene | -
2 Octaprenyl 3 methyl 6 methoxy 1 4 benzoquinone NADPH2 oxygen oxidoreductase | O2 + 2-Octaprenyl-3-methyl-6-methoxy-1,4-benzoquinone + H+ + NADPH -> 2-Octaprenyl-3-methyl-5-hydroxy-6-methoxy-1,4-benzoquinone + H2O + NADP | cytosol_0 | 1.14.13.- | unknown gene | -
3-demethylubiquinone-9 3-o-methyltransferase | S-Adenosyl-L-methionine + 2-Octaprenyl-3-methyl-5-hydroxy-6-methoxy-1,4-benzoquinone -> S-Adenosyl-homocysteine + H+ + Ubiquinone-8 | cytosol_0 | 2.1.1.64 | unknown gene | -